Squalene and cholesterol synthesis in Bacillus cereus BAG2O 2
Subsystem of AGORA2 Bacillus cereus BAG2O 2, a genome-scale metabolic model of Bacillus cereus BAG2O 2, version 2.01. It holds 4 reactions and 7 genes.

1. Diphosphomevalonate Decarboxylase, Cytosol
   (R)-5-Diphosphomevalonate + ATP -> ADP + Carbon dioxide + Isopentenyl diphosphate + hydrogenphosphate  (cytosol)
   Genes: WP_000252625.1

2. Isopentenyl-Diphosphate D-Isomerase, EC 5.3.3.2
   Isopentenyl diphosphate <-> Dimethylallyl diphosphate  (cytosol)
   Genes: ICQ_RS06680

3. (2E,6E)-farnesyl-diphosphate diphosphate-lyase(alpha-farnesene-forming)
   Farnesyl diphosphate <-> alpha-Farnesene + Diphosphate  (cytosol)
   Genes: WP_001269419.1 or WP_001269353.1 or ICQ_RS06765 or ICQ_RS13735

4. Mevalonate Kinase (ATP) Cytosol
   ATP + (R)-mevalonate -> (R)-5-phosphonatomevalonate(3-) + ADP + proton  (cytosol)
   Genes: ICQ_RS27920

Genes: WP_000252625.1, WP_001269419.1, WP_001269353.1, ICQ_RS06765, ICQ_RS13735, ICQ_RS06680, ICQ_RS27920